Lysine metabolism in Escherichia coli FRIK920
Subsystem of AGORA2 Escherichia coli FRIK920, a genome-scale metabolic model of Escherichia coli FRIK920, version 2.01. It holds 21 reactions and 23 genes.

reaction | equation | compartment | EC | gene rule | PMID
ACCOALYS2: Lysine biosynthesis AAA pathway 2/AcetylCoA to Lysine | N2-Acetyl-L-aminoadipyl-delta-phosphate + NADPH -> N2-Acetyl-L-aminoadipate semialdehyde + NADP+ + phosphate | cytosol | - | WP_000799956.1 or ECFRIK920_RS24165 | -
CELYSOR: N2-(D-1-carboxylethyl)-L-lysine:NADP+ oxidoreductase (L-lysine-forming) | H2O + Lysopine + NADP+ <-> H+ + L-lysine + NADPH + Pyruvate | cytosol | - | WP_001301911.1 or ECFRIK920_RS03725 | -
LYSAM: Lysine 2,3-aminomutase (EC 5.4.3.2) | L-lysine <-> (3S)-3,6-Diaminohexanoate | cytosol | 5.4.3.2 | ECFRIK920_RS28260 | -
LYSDC: lysine decarboxylase | H+ + L-lysine -> 1,5-Diaminopentane + CO2 | cytosol | 4.1.1.18 | (WP_000978640.1 or WP_001295380.1) or ECFRIK920_RS28180 or ECFRIK920_RS02415 | -
DAPAT: Cadaverine aminotranferase | 1,5-Diaminopentane + 2-Oxoglutarate -> L-glutamate + H2O + H+ + Piperideine | cytosol | - | - | -
APTNAT: 5-aminopentanoate:2-oxoglutarate aminotransferase | 5-Aminopentanoate + 2-Oxoglutarate <-> L-glutamate + 5-Oxopentanoate | cytosol | 2.6.1.48 | - | -
SDPTA: succinyldiaminopimelate transaminase | 2-Oxoglutarate + N-Succinyl-LL-2,6-diaminoheptanedioate <-> L-glutamate + N-Succinyl-2-L-amino-6-oxoheptanedioate | cytosol | 2.6.1.17 | 1005483.3.4751_8.peg | -
OXPTNDH: glutarate-semialdehyde:NAD+ oxidoreductase | H2O + NAD+ + 5-Oxopentanoate <-> Glutarate + 2 H+ + NADH | cytosol | 1.2.1.20 | - | -
GLCOAS: glutaryl-CoA synthetase | ATP + CoA + Glutarate -> ADP + glutaryl-CoA(5-) + phosphate | cytosol | 6.2.1.6 | - | -
PPRDNDH: Piperideine dehydrogenase | 2 H2O + NAD+ + Piperideine -> 5-Aminopentanoate + H+ + NADH | cytosol | 1.5.1 | - | -
LYSR: Lysine racemase | L-lysine <-> D-lysine | cytosol | - | ECFRIK920_RS26005 or ECFRIK920_RS17825 | -
DAHAM: D-2,6-Diaminohexanoic acid 5,6-aminomutase | D-lysine <-> 2,5-Diaminohexanoate | cytosol | - | WP_000045277.1 | -
4HTHDS: 4-hydroxy-tetrahydrodipicolinate synthase | L-Aspartate 4-semialdehyde + Pyruvate <-> 4-hydroxy-tetrahydrodipicolinate + H2O + H+ | cytosol | - | 1005483.3.3677.peg | -
4HTHDR: 4-hydroxy-tetrahydrodipicolinate reductase | 4-hydroxy-tetrahydrodipicolinate + H+ + NADH <-> H2O + NAD+ + 2,3,4,5-Tetrahydrodipicolinate | cytosol | - | 1005483.3.301.peg | -
THDPS: tetrahydrodipicolinate succinylase | H2O + Succinyl-CoA + 2,3,4,5-Tetrahydrodipicolinate -> CoA + N-Succinyl-2-L-amino-6-oxoheptanedioate | cytosol | 2.3.1.117 | 1005483.3.441.peg | -
DAPDA: N-acetyl-L,L-diaminopimelate deacetylase | H2O + N6-Acetyl-LL-2,6-diaminoheptanedioate <-> LL-2,6-Diaminoheptanedioate + Acetate | cytosol | 3.5.1.47 | 1005483.3.5155_17.peg | -
DAPE: diaminopimelate epimerase | LL-2,6-Diaminoheptanedioate <-> meso-2,6-Diaminoheptanedioate | cytosol | 5.1.1.7 | WP_001160654.1 or ECFRIK920_RS25815 | -
DAPDC: diaminopimelate decarboxylase | meso-2,6-Diaminoheptanedioate + H+ -> CO2 + L-lysine | cytosol | 4.1.1.20 | 1005483.3.3364_21.peg or 1005483.3.5172_22.peg | -
HMR_6975: HMR 6975 | S-Adenosyl-L-methionine + Peptidyl-L-lysine -> Protein N6-Methyl-L-Lysine + S-Adenosyl-L-homocysteine | cytosol | 2.1.1.43 | ECFRIK920_RS17280 | -
HMR_6976: S-Adenosyl-L-Methionine:Cytochrome-C-L-Lysine N6-Methyltransferase | Protein N6-Methyl-L-Lysine + S-Adenosyl-L-methionine -> Protein N6,N6-dimethyl-L-lysine + S-Adenosyl-L-homocysteine | cytosol | 2.1.1.43 | ECFRIK920_RS17280 | -
SDPDS: succinyl-diaminopimelate desuccinylase | H2O + N-Succinyl-LL-2,6-diaminoheptanedioate -> LL-2,6-Diaminoheptanedioate + Succinate | cytosol | 3.5.1.18 | 1005483.3.3670.peg | -